One subsystem of . (ModelSEED/MicrobiomeNotebooks), a genome-scale metabolic model of Thomasclavelia spiroformis DSM 1552: 4 reactions and 3 genes.
The model file names no subsystems; reactions are grouped by the subsystem or pathway that their identifiers have in BiGG, VMH, KEGG or MetaCyc, so a group may be only a fragment of its pathway.

- H+ + 4-Carboxymuconolactone => CO2 + 3-oxoadipate-enol-lactone in the cytosol. 4-Carboxymuconolactone carboxy-lyase (EC 4.1.1.44), encoded by IKAFOJ_03440 or IKAFOJ_04210 or IKAFOJ_08170.
- Acetyl-CoA + Glutaryl-CoA => CoA + 3-Ketopimelyl-CoA in the cytosol. dicarboxylate 3oxoacyl-coa thiolase (c7:0) (EC 2.3.1.-), no gene assigned.
- 3-Ketopimelyl-CoA + NADH + H+ => 3-Hydroxypimelyl-CoA + NAD in the cytosol. 3-hydroxypimeloyl-CoA:NAD+ oxidoreductase (EC 1.1.1.259), no gene assigned.
- 3-Hydroxypimelyl-CoA => H2O + 6-Carboxyhex-2-enoyl-CoA in the cytosol. dicarboxylate enoyl-coa hydratase (c7:0) (EC 4.2.1.-), no gene assigned.

Genes: IKAFOJ_03440, IKAFOJ_04210, IKAFOJ_08170

Subsystem: Benzoate degradation